# Biosynthesis of secondary metabolites - Galleria mellonella (greater wax moth) (part 1 of 2)
KEGG pathway gmw01110
Organism: Galleria mellonella (greater wax moth) (Eukaryotes > Animals > Insects > Lepidoptera)
Projected from a reference pathway through KEGG orthologs, so not all of it need apply to this organism.
Only part of this genome's gene assignments is listed here.
Class: Pathway map

C5 isoprenoid biosynthesis, mevalonate pathway (module M00095, complete in this genome):
1) Acetyl-CoA <=> Acetoacetyl-CoA. 2 Acetyl-CoA <=> CoA + Acetoacetyl-CoA (R00238, EC 2.3.1.16, 2.3.1.9). Catalysed by acetyl-CoA C-acetyltransferase: Acat1 (113515869); acetyl-CoA acyltransferase: Mtpbeta (113511107).
2) Acetoacetyl-CoA + Acetyl-CoA <=> (S)-3-Hydroxy-3-methylglutaryl-CoA. (S)-3-Hydroxy-3-methylglutaryl-CoA + CoA <=> Acetyl-CoA + H2O + Acetoacetyl-CoA (R01978, EC 2.3.3.10). Catalysed by hydroxymethylglutaryl-CoA synthase: Hmg-s (113521602).
3) (S)-3-Hydroxy-3-methylglutaryl-CoA <=> (R)-Mevalonate. (R)-Mevalonate + CoA + 2 NADP+ <=> (S)-3-Hydroxy-3-methylglutaryl-CoA + 2 NADPH + 2 H+ (R02082, EC 1.1.1.34). Catalysed by hydroxymethylglutaryl-CoA reductase (NADPH): Hmgcr (113515794).
4) (R)-Mevalonate <=> (R)-5-Phosphomevalonate. ATP + (R)-Mevalonate <=> ADP + (R)-5-Phosphomevalonate (R02245, EC 2.7.1.36). Catalysed by mevalonate kinase: Mk (113515150).
5) (R)-5-Phosphomevalonate <=> (R)-5-Diphosphomevalonate. ATP + (R)-5-Phosphomevalonate <=> ADP + (R)-5-Diphosphomevalonate (R03245, EC 2.7.4.2). Catalysed by phosphomevalonate kinase: Mpk (113510630).
6) (R)-5-Diphosphomevalonate <=> Isopentenyl diphosphate. ATP + (R)-5-Diphosphomevalonate <=> ADP + Orthophosphate + Isopentenyl diphosphate + CO2 (R01121, EC 4.1.1.33). Catalysed by diphosphomevalonate decarboxylase: Mvd (113516311).
7) Isopentenyl diphosphate <=> Dimethylallyl diphosphate (R01123, EC 5.3.3.2). Catalysed by isopentenyl-diphosphate Delta-isomerase: Idi (113519679).

Heme biosynthesis, animals and fungi, glycine => heme (module M00868, complete in this genome):
1) Glycine <=> 5-Aminolevulinate. Succinyl-CoA + Glycine <=> 5-Aminolevulinate + CoA + CO2 (R00830, EC 2.3.1.37). Catalysed by 5-aminolevulinate synthase: Alas (113515355).
2) 5-Aminolevulinate <=> Porphobilinogen. 2 5-Aminolevulinate <=> Porphobilinogen + 2 H2O (R00036, EC 4.2.1.24). Catalysed by porphobilinogen synthase: 113523105.
3) Porphobilinogen <=> Hydroxymethylbilane. 4 Porphobilinogen + H2O <=> Hydroxymethylbilane + 4 Ammonia (R00084, EC 2.5.1.61). Catalysed by hydroxymethylbilane synthase: l(3)02640 (113523187).
4) Hydroxymethylbilane <=> Uroporphyrinogen III. Hydroxymethylbilane <=> Uroporphyrinogen III + H2O (R03165, EC 4.2.1.75). Catalysed by uroporphyrinogen-III synthase: Uros1 (113521889).
5) Uroporphyrinogen III <=> Coproporphyrinogen III. Uroporphyrinogen III <=> Coproporphyrinogen III + 4 CO2 (R03197, EC 4.1.1.37). Catalysed by uroporphyrinogen decarboxylase: Urod (113523386).
6) Coproporphyrinogen III <=> Protoporphyrinogen IX. Coproporphyrinogen III + Oxygen <=> Protoporphyrinogen IX + 2 CO2 + 2 H2O (R03220, EC 1.3.3.3). Catalysed by coproporphyrinogen III oxidase: Coprox (113509729).
7) Protoporphyrinogen IX <=> Protoporphyrin. Protoporphyrinogen IX + 3 Oxygen <=> Protoporphyrin + 3 Hydrogen peroxide (R03222, EC 1.3.3.4). Catalysed by protoporphyrinogen/coproporphyrinogen III oxidase: Ppox (113522884).
8) Protoporphyrin <=> Heme. Reaction R00310.

C10-C20 isoprenoid biosynthesis, non-plant eukaryotes (module M00367, complete in this genome):
1) Dimethylallyl diphosphate + Isopentenyl diphosphate <=> Geranyl diphosphate. Dimethylallyl diphosphate + Isopentenyl diphosphate <=> Diphosphate + Geranyl diphosphate (R01658, EC 2.5.1.1). Catalysed by farnesyl diphosphate synthase: 113521953; geranylgeranyl diphosphate synthase, type III: qm (113513507).
2) Geranyl diphosphate + Isopentenyl diphosphate <=> trans,trans-Farnesyl diphosphate. Geranyl diphosphate + Isopentenyl diphosphate <=> Diphosphate + trans,trans-Farnesyl diphosphate (R02003, EC 2.5.1.10). Catalysed by farnesyl diphosphate synthase: 113521953; geranylgeranyl diphosphate synthase, type III: qm.
3) trans,trans-Farnesyl diphosphate + Isopentenyl diphosphate <=> Geranylgeranyl diphosphate. trans,trans-Farnesyl diphosphate + Isopentenyl diphosphate <=> Diphosphate + Geranylgeranyl diphosphate (R02061, EC 2.5.1.29). Catalysed by geranylgeranyl diphosphate synthase, type III: qm.

Photorespiration (module M00532, partly present):
1) D-Ribulose 1,5-bisphosphate <=> 2-Phosphoglycolate + 3-Phospho-D-glycerate. Reaction R03140.
2) 2-Phosphoglycolate <=> Glycolate. 2-Phosphoglycolate + H2O <=> Glycolate + Orthophosphate (R01334, EC 3.1.3.18). Catalysed by phosphoglycolate phosphatase: 113521317.
3) Glycolate + Oxygen <=> Glyoxylate + Hydrogen peroxide (R00475, EC 1.1.3.15). Catalysed by (S)-2-hydroxy-acid oxidase: Hao (113522636).
4) Hydrogen peroxide <=> Oxygen. 2 Hydrogen peroxide <=> Oxygen + 2 H2O (R00009, EC 1.11.1.6). Catalysed by catalase: 113517341, 113517343.
5) From the product of step 3: Glyoxylate + L-Glutamate <=> 2-Oxoglutarate + Glycine. Glycine + 2-Oxoglutarate <=> Glyoxylate + L-Glutamate (R00372, EC 2.6.1.44). Catalysed by alanine-glyoxylate transaminase / (R)-3-amino-2-methylpropionate-pyruvate transaminase: 113521324; alanine-glyoxylate transaminase / serine-glyoxylate transaminase / serine-pyruvate transaminase: Agxt (113520522).
  Alternative to step 5: Glyoxylate => Glycine. L-Alanine + Glyoxylate <=> Pyruvate + Glycine (R00369, EC 2.6.1.44). Catalysed by alanine-glyoxylate transaminase / (R)-3-amino-2-methylpropionate-pyruvate transaminase: 113521324; alanine-glyoxylate transaminase / serine-glyoxylate transaminase / serine-pyruvate transaminase: Agxt.
6) Glycine <=> L-Serine. 5,10-Methylenetetrahydrofolate + Glycine + H2O <=> Tetrahydrofolate + L-Serine (R00945, EC 2.1.2.1). Catalysed by glycine hydroxymethyltransferase: Shmt (113513716).
7) L-Serine + Glyoxylate <=> Hydroxypyruvate + Glycine (R00588, EC 2.6.1.45). Catalysed by alanine-glyoxylate transaminase / serine-glyoxylate transaminase / serine-pyruvate transaminase: Agxt.
8) Hydroxypyruvate <=> D-Glycerate. D-Glycerate + NAD+ <=> Hydroxypyruvate + NADH + H+ (R01388, EC 1.1.1.81). Catalysed by glyoxylate/hydroxypyruvate reductase: 113515952. Alternatively: D-Glycerate + NADP+ <=> Hydroxypyruvate + NADPH + H+ (R01392, EC 1.1.1.79, 1.1.1.81). Catalysed by glyoxylate/hydroxypyruvate reductase: 113515952.
9) D-Glycerate <=> 3-Phospho-D-glycerate. Reaction R01514.
10) From the product of step 7: Glycine <=> Ammonia. Glycine + Tetrahydrofolate + NAD+ <=> 5,10-Methylenetetrahydrofolate + Ammonia + CO2 + NADH + H+ (R01221, EC 1.4.1.27). Catalysed by glycine cleavage system P protein (glycine dehydrogenase): 113511853; dihydrolipoyl dehydrogenase: DLDH (113511862); glycine cleavage system T protein (aminomethyltransferase): 113520440; glycine cleavage system H protein: 128201044.

Ornithine-ammonia cycle (module M00978, partly present):
1) Ammonia <=> L-Glutamine. ATP + L-Glutamate + Ammonia <=> ADP + Orthophosphate + L-Glutamine (R00253, EC 6.3.1.2). Catalysed by glutamine synthetase: 113511848, 113517333, Gs2 (113520997).
2) L-Glutamine <=> Carbamoyl phosphate. 2 ATP + L-Glutamine + HCO3- + H2O <=> 2 ADP + Orthophosphate + L-Glutamate + Carbamoyl phosphate (R00575, EC 6.3.5.5). Catalysed by carbamoyl-phosphate synthase / aspartate carbamoyltransferase / dihydroorotase: rudimentary (113517594).
3) Carbamoyl phosphate <=> L-Citrulline. Carbamoyl phosphate + L-Ornithine <=> Orthophosphate + L-Citrulline (R01398, EC 2.1.3.3). Catalysed by ornithine carbamoyltransferase: 113514556.
4) L-Citrulline <=> N-(L-Arginino)succinate. ATP + L-Citrulline + L-Aspartate <=> AMP + Diphosphate + N-(L-Arginino)succinate (R01954, EC 6.3.4.5). Catalysed by argininosuccinate synthase: Ass (113522536).
5) N-(L-Arginino)succinate <=> L-Arginine. N-(L-Arginino)succinate <=> Fumarate + L-Arginine (R01086, EC 4.3.2.1). Catalysed by argininosuccinate lyase: Argl (113517282).
6) L-Arginine <=> CO2 + Ammonia. Reaction R13308.

Further reactions:
  Delta7-Avenasterol <=> 5-Dehydroavenasterol. Delta7-Avenasterol + 2 Ferrocytochrome b5 + Oxygen + 2 H+ <=> 5-Dehydroavenasterol + 2 Ferricytochrome b5 + 2 H2O (R07486, EC 1.14.19.20). Catalysed by Delta7-sterol 5-desaturase: 113514180.
  Episterol <=> 5-Dehydroepisterol. Episterol + 2 Ferrocytochrome b5 + Oxygen + 2 H+ <=> 5-Dehydroepisterol + 2 Ferricytochrome b5 + 2 H2O (R07491, EC 1.14.19.20). Catalysed by Delta7-sterol 5-desaturase: 113514180.
  4,4-Dimethyl-5alpha-cholesta-8,14,24-trien-3beta-ol <=> 14-Demethyllanosterol. 14-Demethyllanosterol + NADP+ <=> 4,4-Dimethyl-5alpha-cholesta-8,14,24-trien-3beta-ol + NADPH + H+ (R05639, EC 1.3.1.70). Catalysed by Delta14-sterol reductase (lamin-B receptor): LBR (113509765).
  OPC8-CoA <=> trans-2-Enoyl-OPC8-CoA. OPC8-CoA + FAD <=> trans-2-Enoyl-OPC8-CoA + FADH2 (R07888, EC 1.3.3.6). Catalysed by acyl-CoA oxidase: 113518130, 113518438, 113518439.
  OPC6-CoA <=> trans-2-Enoyl-OPC6-CoA. OPC6-CoA + FAD <=> trans-2-Enoyl-OPC6-CoA + FADH2 (R07892, EC 1.3.3.6). Catalysed by acyl-CoA oxidase: 113518130, 113518438, 113518439.
  OPC4-CoA <=> trans-2-Enoyl-OPC4-CoA. OPC4-CoA + FAD <=> trans-2-Enoyl-OPC4-CoA + FADH2 (R07896, EC 1.3.3.6). Catalysed by acyl-CoA oxidase: 113518130, 113518438, 113518439.
  4-Coumarate <=> p-Coumaroyl-CoA. ATP + 4-Coumarate + CoA <=> AMP + Diphosphate + p-Coumaroyl-CoA (R01616, EC 6.2.1.12). Catalysed by 4-coumarate--CoA ligase: 113510928, 113512858.
  3-Methyl-2-oxobutanoic acid <=> L-Valine. L-Valine + 2-Oxoglutarate <=> 3-Methyl-2-oxobutanoic acid + L-Glutamate (R01214, EC 2.6.1.42). Catalysed by branched-chain amino acid aminotransferase: Bcat (113523398).
  (S)-3-Methyl-2-oxopentanoic acid <=> L-Isoleucine. L-Isoleucine + 2-Oxoglutarate <=> (S)-3-Methyl-2-oxopentanoic acid + L-Glutamate (R02199, EC 2.6.1.42). Catalysed by branched-chain amino acid aminotransferase: Bcat.
  L-Glutamate <=> L-Glutamyl-tRNA(Glu). tRNA(Glu) + L-Glutamate + ATP <=> L-Glutamyl-tRNA(Glu) + Diphosphate + AMP (R05578, EC 6.1.1.17). Catalysed by glutamyl-tRNA synthetase: GluRS-m (113523073); bifunctional glutamyl/prolyl-tRNA synthetase: GluProRS (113510506).
  Riboflavin <=> FMN. ATP + Riboflavin <=> ADP + FMN (R00549, EC 2.7.1.26). Catalysed by riboflavin kinase: Rfk (113520438).
  FMN <=> FAD. ATP + FMN <=> Diphosphate + FAD (R00161, EC 2.7.7.2). Catalysed by FAD synthetase: 113509502.
  4-Hydroxybenzoate + all-trans-Polyprenyl diphosphate <=> 4-Hydroxy-3-polyprenylbenzoate. all-trans-Polyprenyl diphosphate + 4-Hydroxybenzoate <=> 4-Hydroxy-3-polyprenylbenzoate + Diphosphate (R05000, EC 2.5.1.39). Catalysed by 4-hydroxybenzoate polyprenyltransferase: Coq2 (113517150).
  5-Methoxy-2-methyl-3-(all-trans-polyprenyl)benzene-1,4-diol <=> 3-Demethylubiquinol. 5-Methoxy-2-methyl-3-(all-trans-polyprenyl)benzene-1,4-diol + Reduced acceptor + Oxygen <=> 3-Demethylubiquinol + Acceptor + H2O (R12067, EC 1.14.99.60). Catalysed by 3-demethoxyubiquinol 3-hydroxylase: Coq7 (113513089).
  D-Mannose 6-phosphate <=> D-Mannose 1-phosphate (R01818, EC 5.4.2.8). Catalysed by phosphomannomutase: Pmm2 (113513861).
  L-Methionine <=> S-Adenosyl-L-methionine. Orthophosphate + Diphosphate + S-Adenosyl-L-methionine <=> ATP + L-Methionine + H2O (R00177, EC 2.5.1.6). Catalysed by S-adenosylmethionine synthetase: Sam-S (113515538).
  L-Tryptophan <=> Tryptamine. L-Tryptophan <=> Tryptamine + CO2 (R00685, EC 4.1.1.105, 4.1.1.28). Catalysed by aromatic-L-amino-acid/L-tryptophan decarboxylase: 113516392, 113517095.
  Acetyl-CoA + Oxaloacetate <=> Citrate. Citrate + CoA <=> Acetyl-CoA + H2O + Oxaloacetate (R00351, EC 2.3.3.1). Catalysed by citrate synthase: kdn (113521176).
  (S)-Malate <=> Oxaloacetate. (S)-Malate + NAD+ <=> Oxaloacetate + NADH + H+ (R00342, EC 1.1.1.37). Catalysed by malate dehydrogenase: Mdh1 (113512300); malate dehydrogenase: Mdh2 (113522124).
  Amylose <=> Starch (R02110, EC 2.4.1.18). Catalysed by 1,4-alpha-glucan branching enzyme: AGBE (113515958).
  L-Aspartate <=> beta-Alanine. L-Aspartate <=> beta-Alanine + CO2 (R00489, EC 4.1.1.15). Catalysed by glutamate decarboxylase: Gad1 (113512207).
  Phenylpyruvate <=> L-Phenylalanine. L-Phenylalanine + 2-Oxoglutarate <=> Phenylpyruvate + L-Glutamate (R00694, EC 2.6.1.1). Catalysed by aspartate aminotransferase, cytoplasmic: Got1 (113514139); aspartate aminotransferase, mitochondrial: 128201484.
  O-Acetyl-L-serine + Hydrogen sulfide <=> L-Cysteine. O-Acetyl-L-serine + Hydrogen sulfide <=> L-Cysteine + Acetate (R00897, EC 2.5.1.47). Catalysed by cysteine synthase: 113521228.
  trans,trans-Farnesyl diphosphate <=> ditrans,polycis-Polyprenyl diphosphate. trans,trans-Farnesyl diphosphate + n Isopentenyl diphosphate <=> ditrans,polycis-Polyprenyl diphosphate + n Diphosphate (R05556, EC 2.5.1.87). Catalysed by ditrans,polycis-polyprenyl diphosphate synthase: Dhdds (113509081); dehydrodolichyl diphosphate syntase complex subunit NUS1: Tango14 (113509803).
  trans,trans-Farnesyl diphosphate <=> all-trans-Decaprenyl diphosphate. trans,trans-Farnesyl diphosphate + 7 Isopentenyl diphosphate <=> all-trans-Decaprenyl diphosphate + 7 Diphosphate (R09249, EC 2.5.1.91). Catalysed by decaprenyl-diphosphate synthase subunit 1: qless (113515495).
  trans,trans-Farnesyl diphosphate <=> S-Farnesyl protein. trans,trans-Farnesyl diphosphate + Protein-cysteine <=> S-Farnesyl protein + Diphosphate (R09844, EC 2.5.1.58). Catalysed by protein farnesyltransferase subunit beta: Fntb (113519754); protein farnesyltransferase/geranylgeranyltransferase type-1 subunit alpha: Fnta (113509592).
  S-Farnesyl protein <=> Protein C-terminal S-farnesyl-L-cysteine. S-Farnesyl protein + H2O <=> Protein C-terminal S-farnesyl-L-cysteine + Peptide (R09845, EC 3.4.24.84). Catalysed by STE24 endopeptidase: 113509712; intramembrane prenyl-peptidase: Sras (113519725).
  Protein C-terminal S-farnesyl-L-cysteine <=> Protein C-terminal S-farnesyl-L-cysteine methyl ester. S-Adenosyl-L-methionine + Protein C-terminal S-farnesyl-L-cysteine <=> S-Adenosyl-L-homocysteine + Protein C-terminal S-farnesyl-L-cysteine methyl ester (R04496, EC 2.1.1.100). Catalysed by protein-S-isoprenylcysteine O-methyltransferase: ste14 (113513647).
  Acyl-carrier protein + Malonyl-CoA <=> Malonyl-[acyl-carrier protein]. Malonyl-CoA + Acyl-carrier protein <=> CoA + Malonyl-[acyl-carrier protein] (R01626, EC 2.3.1.39). Catalysed by [acyl-carrier-protein] S-malonyltransferase: beg (113510935).
  Acetyl-CoA + Oxaloacetate <=> Citrate. ATP + Citrate + CoA <=> ADP + Orthophosphate + Acetyl-CoA + Oxaloacetate (R00352, EC 2.3.3.8). Catalysed by ATP citrate (pro-S)-lyase: ATPCL (113510056).
  Acetyl-CoA <=> Malonyl-CoA. ATP + Acetyl-CoA + HCO3- <=> ADP + Orthophosphate + Malonyl-CoA (R00742, EC 6.4.1.2). Catalysed by acetyl-CoA carboxylase / biotin carboxylase 1: ACC (113509496).
  Acetaldehyde <=> Acetate. Acetaldehyde + NAD+ + H2O <=> Acetate + NADH + H+ (R00710, EC 1.2.1.3). Catalysed by aldehyde dehydrogenase (NAD+): Aldh (113510344), Aldh-III (113521741); aldehyde dehydrogenase family 7 member A1: Aldh7A1 (113517218).
  Acetate <=> Acetyl-CoA. ATP + Acetate + CoA <=> AMP + Diphosphate + Acetyl-CoA (R00235, EC 6.2.1.1). Catalysed by acetyl-CoA synthetase: AcCoAS (113519887).
  Propanoyl-CoA + Acetyl-CoA <=> 2-Methylacetoacetyl-CoA. Propanoyl-CoA + Acetyl-CoA <=> CoA + 2-Methylacetoacetyl-CoA (R00927, EC 2.3.1.16). Catalysed by acetyl-CoA acyltransferase: Mtpbeta.
  trans-Cinnamate <=> Cinnamoyl-CoA. ATP + trans-Cinnamate + CoA <=> AMP + Diphosphate + Cinnamoyl-CoA (R02255, EC 6.2.1.12). Catalysed by 4-coumarate--CoA ligase: 113510928, 113512858.
  Very-long-chain acyl-CoA + Malonyl-CoA <=> Very-long-chain 3-oxoacyl-CoA. Very-long-chain acyl-CoA + Malonyl-CoA <=> Very-long-chain 3-oxoacyl-CoA + CO2 + CoA (R10825, EC 2.3.1.199). Catalysed by elongation of very long chain fatty acids protein 6: Baldspot (113511911); elongation of very long chain fatty acids protein 4: 113509144; elongation of very long chain fatty acids protein 7: 128201032.
  Malonyl-CoA <=> Dodecanoyl-[acyl-carrier protein]. Malonyl-CoA + Acetyl-CoA <=> Dodecanoyl-[acyl-carrier protein] (R11671). Catalysed by [acyl-carrier-protein] S-malonyltransferase: beg.
  4-Hydroxybenzoate + all-trans-Nonaprenyl diphosphate <=> 3-Nonaprenyl-4-hydroxybenzoate. all-trans-Nonaprenyl diphosphate + 4-Hydroxybenzoate <=> Diphosphate + 3-Nonaprenyl-4-hydroxybenzoate (R07273, EC 2.5.1.39). Catalysed by 4-hydroxybenzoate polyprenyltransferase: Coq2.
  L-Aspartate <=> Oxaloacetate. L-Aspartate + 2-Oxoglutarate <=> Oxaloacetate + L-Glutamate (R00355, EC 2.6.1.1). Catalysed by aspartate aminotransferase, cytoplasmic: Got1; aspartate aminotransferase, mitochondrial: 128201484.
  Pyruvate <=> Phosphoenolpyruvate. ATP + Pyruvate <=> ADP + Phosphoenolpyruvate (R00200, EC 2.7.1.40). Catalysed by pyruvate kinase: 113515519, 113515592, 113517121.
  Pyruvate <=> Acetyl-CoA. Pyruvate + CoA + NAD+ <=> Acetyl-CoA + CO2 + NADH + H+ (R00209, EC 1.2.1.104). Catalysed by pyruvate dehydrogenase E1 component subunit alpha: L(b002) (113512046); pyruvate dehydrogenase E1 component subunit beta: Pdhb (113518809); dihydrolipoyl dehydrogenase: DLDH; pyruvate dehydrogenase E2 component (dihydrolipoyllysine-residue acetyltransferase): muc (113516020).
  Oxaloacetate <=> Phosphoenolpyruvate. GTP + Oxaloacetate <=> GDP + Phosphoenolpyruvate + CO2 (R00431, EC 4.1.1.32). Catalysed by phosphoenolpyruvate carboxykinase (GTP): 113511193.
  Oxaloacetate <=> Phosphoenolpyruvate. ITP + Oxaloacetate <=> IDP + Phosphoenolpyruvate + CO2 (R00726, EC 4.1.1.32). Catalysed by phosphoenolpyruvate carboxykinase (GTP): 113511193.
  Caffeate <=> Caffeoyl-CoA. ATP + Caffeate + CoA <=> AMP + Diphosphate + Caffeoyl-CoA (R01943, EC 6.2.1.12). Catalysed by 4-coumarate--CoA ligase: 113510928, 113512858.
  Ferulate <=> Feruloyl-CoA. ATP + Ferulate + CoA <=> AMP + Diphosphate + Feruloyl-CoA (R02194, EC 6.2.1.12). Catalysed by 4-coumarate--CoA ligase: 113510928, 113512858.
  Sinapyl alcohol <=> Syringyl lignin (R03919, EC 1.11.1.7). Catalysed by peroxiredoxin 6: Prx6a (113518028).
  Sinapate <=> Sinapoyl-CoA. ATP + Sinapate + CoA <=> AMP + Diphosphate + Sinapoyl-CoA (R02221, EC 6.2.1.12). Catalysed by 4-coumarate--CoA ligase: 113510928, 113512858.
  5-Hydroxyferulic acid <=> 5-Hydroxyferuloyl-CoA. 5-Hydroxyferulic acid + CoA + ATP <=> 5-Hydroxyferuloyl-CoA + AMP + Diphosphate (R06583, EC 6.2.1.12). Catalysed by 4-coumarate--CoA ligase: 113510928, 113512858.
  3,4-Dihydroxy-L-phenylalanine <=> Dopamine. 3,4-Dihydroxy-L-phenylalanine <=> Dopamine + CO2 (R02080, EC 4.1.1.28). Catalysed by aromatic-L-amino-acid/L-tryptophan decarboxylase: 113516392, 113517095.
  Dopamine <=> 3,4-Dihydroxyphenylacetaldehyde. Dopamine + H2O + Oxygen <=> 3,4-Dihydroxyphenylacetaldehyde + Ammonia + Hydrogen peroxide (R04300, EC 1.4.3.4). Catalysed by monoamine oxidase: shps (113510573).
  L-Tyrosine <=> 3,4-Dihydroxy-L-phenylalanine. L-Tyrosine + Oxygen <=> 3,4-Dihydroxy-L-phenylalanine + H2O (R00731, EC 1.14.18.1). Catalysed by tyrosinase: PPO1 (113517945).
  L-Tyrosine <=> 3-(4-Hydroxyphenyl)pyruvate. L-Tyrosine + 2-Oxoglutarate <=> 3-(4-Hydroxyphenyl)pyruvate + L-Glutamate (R00734, EC 2.6.1.1). Catalysed by aspartate aminotransferase, cytoplasmic: Got1; aspartate aminotransferase, mitochondrial: 128201484.
  L-Tyrosine <=> Tyramine. L-Tyrosine <=> Tyramine + CO2 (R00736, EC 4.1.1.28). Catalysed by aromatic-L-amino-acid/L-tryptophan decarboxylase: 113516392, 113517095.
  Tyramine <=> Dopamine. Tyramine + Oxygen + NADH + H+ <=> Dopamine + NAD+ + H2O (R02383, EC 1.14.18.1). Catalysed by tyrosinase: PPO1.
  L-Tyrosine <=> 3,4-Dihydroxy-L-phenylalanine. L-Tyrosine + Tetrahydrobiopterin + Oxygen <=> 3,4-Dihydroxy-L-phenylalanine + 4a-Hydroxytetrahydrobiopterin (R07212, EC 1.14.16.2). Catalysed by tyrosine 3-monooxygenase: ple (113517529).
  Coniferyl alcohol <=> Guaiacyl lignin (R02596, EC 1.11.1.7). Catalysed by peroxiredoxin 6: Prx6a.
  4-Coumaryl alcohol <=> p-Hydroxyphenyl lignin (R04007, EC 1.11.1.7). Catalysed by peroxiredoxin 6: Prx6a.
  Dimethylallyl diphosphate <=> tRNA containing 6-isopentenyladenosine. Dimethylallyl diphosphate + tRNA adenine <=> Diphosphate + tRNA containing 6-isopentenyladenosine (R01122, EC 2.5.1.75). Catalysed by tRNA dimethylallyltransferase: 113519979.
  Menaquinol <=> 2,3-Epoxymenaquinone. 2,3-Epoxymenaquinone + Gla protein + H2O <=> Menaquinol + Gla protein precursor + CO2 + Oxygen (R09991, EC 4.1.1.90). Catalysed by vitamin K-dependent gamma-carboxylase: 113511912.
  Menaquinone <=> 2,3-Epoxymenaquinone. 2,3-Epoxymenaquinone + Dithiothreitol <=> Menaquinone + Oxidized dithiothreitol + H2O (R09992, EC 1.17.4.4). Catalysed by vitamin-K-epoxide reductase (warfarin-sensitive): Vkor (113520658).
  Phylloquinone <=> Vitamin K1 epoxide. Phylloquinone + Oxidized dithiothreitol + H2O <=> Vitamin K1 epoxide + Dithiothreitol (R03511, EC 1.17.4.4). Catalysed by vitamin-K-epoxide reductase (warfarin-sensitive): Vkor.
  Phylloquinol <=> Vitamin K1 epoxide. Gla protein + Vitamin K1 epoxide + H2O <=> Gla protein precursor + Phylloquinol + CO2 + Oxygen (R05144, EC 4.1.1.90). Catalysed by vitamin K-dependent gamma-carboxylase: 113511912.
  L-Histidine <=> Histamine. L-Histidine <=> Histamine + CO2 (R01167, EC 4.1.1.22). Catalysed by histidine decarboxylase: Hdc (113515349).
  L-Glutamate <=> 2-Oxoglutarate. 2 L-Glutamate + NAD+ <=> L-Glutamine + 2-Oxoglutarate + NADH + H+ (R00093, EC 1.4.1.14). Catalysed by glutamate synthase (NADH): Gogat (113511910).
  2-Oxoglutarate <=> Succinyl-CoA. 2-Oxoglutarate + CoA + NAD+ <=> Succinyl-CoA + CO2 + NADH + H+ (R08549, EC 1.2.1.105). Catalysed by dihydrolipoyl dehydrogenase: DLDH.
  L-Glutamate <=> L-Glutamyl 5-phosphate. ATP + L-Glutamate <=> ADP + L-Glutamyl 5-phosphate (R00239, EC 2.7.2.11). Catalysed by delta-1-pyrroline-5-carboxylate synthetase: P5CS (113509586).
  Uroporphyrinogen I <=> Coproporphyrinogen I. Uroporphyrinogen I <=> Coproporphyrinogen I + 4 CO2 (R04972, EC 4.1.1.37). Catalysed by uroporphyrinogen decarboxylase: Urod.
  Coproporphyrinogen III <=> Coproporphyrin III. Coproporphyrinogen III + 3 Oxygen <=> Coproporphyrin III + 3 Hydrogen peroxide (R04178, EC 1.3.3.15). Catalysed by protoporphyrinogen/coproporphyrinogen III oxidase: Ppox.
  Heme <=> Heme O. Heme + H2O + trans,trans-Farnesyl diphosphate <=> Heme O + Diphosphate (R07411, EC 2.5.1.141). Catalysed by heme o synthase: Cox10 (113517640).
  Heme O <=> Heme A. Heme O + H2O + 2 Acceptor <=> Heme A + 2 Reduced acceptor (R07412, EC 1.17.99.9). Catalysed by heme a synthase: 113522006.
  3-Phospho-D-glycerate <=> 3-Phospho-D-glyceroyl phosphate. ATP + 3-Phospho-D-glycerate <=> ADP + 3-Phospho-D-glyceroyl phosphate (R01512, EC 2.7.2.3). Catalysed by phosphoglycerate kinase: Pgk (113523096).
  3-Phospho-D-glycerate <=> 3-Phosphonooxypyruvate. 3-Phospho-D-glycerate + NAD+ <=> 3-Phosphonooxypyruvate + NADH + H+ (R01513, EC 1.1.1.95). Catalysed by D-3-phosphoglycerate dehydrogenase / 2-oxoglutarate reductase: 113520105.
  L-Serine <=> Pyruvate. L-Serine <=> Pyruvate + Ammonia (R00220, EC 4.3.1.19). Catalysed by threonine dehydratase: 113517948.
  L-Serine <=> O-Phospho-L-serine. O-Phospho-L-serine + H2O <=> L-Serine + Orthophosphate (R00582, EC 3.1.3.3). Catalysed by phosphoserine phosphatase: aay (113520818).
  O-Phospho-L-serine <=> 3-Phosphonooxypyruvate. O-Phospho-L-serine + 2-Oxoglutarate <=> 3-Phosphonooxypyruvate + L-Glutamate (R04173, EC 2.6.1.52). Catalysed by phosphoserine aminotransferase: Psat1 (113515420).
  L-Serine <=> L-Cysteine. L-Serine + Hydrogen sulfide <=> L-Cysteine + H2O (R00891, EC 4.2.1.22). Catalysed by cystathionine beta-synthase: 113519745.
  L-Serine <=> L-Cystathionine. L-Serine + L-Homocysteine <=> L-Cystathionine + H2O (R01290, EC 4.2.1.22). Catalysed by cystathionine beta-synthase: 113519745.
  L-Cystathionine <=> L-Cysteine. L-Cystathionine + H2O <=> L-Cysteine + Ammonia + 2-Oxobutanoate (R01001, EC 4.4.1.1). Catalysed by cystathionine gamma-lyase: Cth (113518308).
  L-Cystathionine <=> L-Homocysteine. L-Cystathionine + H2O <=> L-Homocysteine + Ammonia + Pyruvate (R01286, EC 4.4.1.13). Catalysed by kynurenine---oxoglutarate transaminase / cysteine-S-conjugate beta-lyase / glutamine---phenylpyruvate transaminase: Kyat (113522496).
  2-Oxo-5-methylthiopentanoic acid <=> Homomethionine. 2-Oxo-5-methylthiopentanoic acid + L-Amino acid <=> Homomethionine + 2-Oxo acid (R08622, EC 2.6.1.-). Catalysed by branched-chain amino acid aminotransferase: Bcat.
  L-Homocysteine <=> L-Methionine. S-Methyl-L-methionine + L-Homocysteine <=> 2 L-Methionine (R11063, EC 2.1.1.10). Catalysed by homocysteine S-methyltransferase: 113517092.
  D-Glycerate <=> 2-Phospho-D-glycerate. D-Glycerate + ATP <=> 2-Phospho-D-glycerate + ADP (R08572, EC 2.7.1.165). Catalysed by glycerate 2-kinase: 113514559.
  2-Phospho-D-glycerate <=> Phosphoenolpyruvate. 2-Phospho-D-glycerate <=> Phosphoenolpyruvate + H2O (R00658, EC 4.2.1.11). Catalysed by enolase 1/2/3: Eno (113520526), 113520603.
  2-Phospho-D-glycerate <=> 3-Phospho-D-glycerate (R01518, EC 5.4.2.11). Catalysed by 2,3-bisphosphoglycerate-dependent phosphoglycerate mutase: Pglym (113515125).
  Ammonia <=> L-Glutamine. L-Glutamine + H2O <=> L-Glutamate + Ammonia (R00256, EC 3.5.1.2, 6.3.5.5). Catalysed by glutaminase: GLS (113518431); carbamoyl-phosphate synthase / aspartate carbamoyltransferase / dihydroorotase: rudimentary.
  L-Proline <=> (S)-1-Pyrroline-5-carboxylate. L-Proline + Quinone <=> (S)-1-Pyrroline-5-carboxylate + Hydroquinone (R01253, EC 1.5.5.2). Catalysed by proline dehydrogenase: slgA (113515031).
  ATP + Glycerol <=> ADP + sn-Glycerol 3-phosphate (R00847, EC 2.7.1.30). Catalysed by glycerol kinase: Gk-2 (113517285), Gk1 (113518135), Gk2 (113523217).
  ADP <=> ATP. ATP + H2O <=> ADP + Orthophosphate (R00086, EC 3.6.1.15). Catalysed by nucleoside-triphosphatase: 113517982.
  ATP + 1-Acylglycerol <=> ADP + 1-Acyl-sn-glycerol 3-phosphate (R02757, EC 2.7.1.94). Catalysed by acylglycerol kinase: Mulk (113512386).
  Links 1-Acylglycerol and Glycerol. 1-Acylglycerol + H2O <=> Glycerol + Fatty acid (R01351, EC 3.1.1.23). Catalysed by abhydrolase domain-containing protein 16A: 113517836.
  Links Glycerol and D-Glyceraldehyde. Glycerol + NAD+ <=> D-Glyceraldehyde + NADH + H+ (R01036, EC 1.1.1.21). Catalysed by aldehyde reductase: 113511526.
  Links D-Glyceraldehyde and D-Glycerate. D-Glyceraldehyde + NAD+ + H2O <=> D-Glycerate + NADH + H+ (R01752, EC 1.2.1.3). Catalysed by aldehyde dehydrogenase (NAD+): Aldh, Aldh-III; aldehyde dehydrogenase family 7 member A1: Aldh7A1.
  Links Triacylglycerol and 1,2-Diacyl-sn-glycerol. Triacylglycerol + H2O <=> 1,2-Diacyl-sn-glycerol + Fatty acid (R02250, EC 3.1.1.3). Catalysed by bile salt-stimulated lipase: 113510312; pancreatic lipase-related protein 2: 113511320.
  1,2-Diacyl-sn-glycerol <=> Phosphatidate. Phosphatidate + H2O <=> 1,2-Diacyl-sn-glycerol + Orthophosphate (R02239, EC 3.1.3.4). Catalysed by phospholipid phosphatase: 113521732, 113521819, 113521924, 113522008; phosphatidate phosphatase LPIN: Lpin (113518351); diacylglycerol diphosphate phosphatase / phosphatidate phosphatase: 113518668.
  Phosphatidylserine <=> Phosphatidylethanolamine. Phosphatidylserine <=> Phosphatidylethanolamine + CO2 (R02055, EC 4.1.1.65). Catalysed by phosphatidylserine decarboxylase: Pisd (113520902).
  Phosphatidylethanolamine <=> Phosphatidate. Phosphatidylethanolamine + H2O <=> Ethanolamine + Phosphatidate (R02051, EC 3.1.4.4). Catalysed by phospholipase D1/2: Pld (113523458); phospholipase D3/4: 113509640.
  Phosphatidate <=> CDP-diacylglycerol. CTP + Phosphatidate <=> Diphosphate + CDP-diacylglycerol (R01799, EC 2.7.7.41). Catalysed by phosphatidate cytidylyltransferase: Cds (113511905).
  Phosphatidylcholine <=> Phosphatidate. Phosphatidylcholine + H2O <=> Phosphatidate + Choline (R01310, EC 3.1.4.4). Catalysed by phospholipase D1/2: Pld; phospholipase D3/4: 113509640.
  Phosphatidate <=> 1-Acyl-sn-glycerol 3-phosphate. Phosphatidate + CoA <=> 1-Acyl-sn-glycerol 3-phosphate + Acyl-CoA (R02241, EC 2.3.1.51). Catalysed by lysocardiolipin and lysophospholipid acyltransferase: 113509653; lysophospholipid acyltransferase 1/2: oys (113511055); lysophosphatidic acid acyltransferase / lysophosphatidylinositol acyltransferase: 113511967.
  1,2-Diacyl-sn-glycerol <=> Phosphatidate. ATP + 1,2-Diacyl-sn-glycerol <=> ADP + Phosphatidate (R02240, EC 2.7.1.107). Catalysed by diacylglycerol kinase (ATP): 113521120, 113523077.
  Links Triacylglycerol and 1,2-Diacyl-sn-glycerol. Triacylglycerol + CoA <=> 1,2-Diacyl-sn-glycerol + Acyl-CoA (R02251, EC 2.3.1.20). Catalysed by diacylglycerol O-acyltransferase 1: mdy (113516790).
